One subsystem of iCTH669 (maranasgroup/iCTH669), a genome-scale metabolic model of an organism or community that the file does not name: 7 reactions and 7 genes.
The model file names no subsystems; reactions are grouped by the subsystem or pathway that their identifiers have in BiGG, VMH, KEGG or MetaCyc, so a group may be only a fragment of its pathway.

1. Methylmalate oxidoreductase (NAD), EC 1.1.1.85
   NAD_c + D erythro 3 Methylmalate c → 2 Oxobutyrate c + CO2_c + NADH_c  (cytosol)
   Genes: GenBank_3__isopropylmalate_dehydrogenase_Clo1313_2882

2. Acetolactate synthase, 2-Aceto-2-hydroxybutanoate forming, EC 2.2.1.6
   2 Hydroxyethyl ThPP c + 2 Oxobutyrate c → 2 Aceto 2 hydroxybutanoate c + TPP_c  (cytosol)
   Genes: GenBank_acetolactate_synthase,_large_subunit,_biosynthetic_type_Clo1313_0099 or GenBank_acetolactate_synthase,_small_subunit_Clo1313_0100 or GenBank_acetolactate_synthase,_large_subunit,_biosynthetic_type_Clo1313_0305

3. Ketol-acid reductoisomerase, EC 1.1.1.86, 5.4.99.3
   2 Aceto 2 hydroxybutanoate c ⇌ (R)-3-Hydroxy-3-methyl-2-oxopentanoate  (cytosol)
   Genes: GenBank_ketol__acid_reductoisomerase_Clo1313_0101

4. Ketol-acid reductoisomerase, (R)-2,3-Dihydroxy-3-methylpentanoate forming, EC 1.1.1.86
   (R)-3-Hydroxy-3-methyl-2-oxopentanoate + H plus c + NADPH_c ⇌ 2 3 Dihydroxy 3 methylvalerate c + NADP_c  (cytosol)
   Genes: GenBank_ketol__acid_reductoisomerase_Clo1313_0101

5. Ketol-acid reductoisomerase, (R)-2,3-Dihydroxy-3-methylbutanoate forming, EC 1.1.1.86
   2 3 Dihydroxy isovalerate c + NADP_c → 2 Oxo 3 hydroxyisovalerate c + H plus c + NADPH_c  (cytosol)
   Genes: GenBank_ketol__acid_reductoisomerase_Clo1313_0101

6. (R)-2-Methylmalate hydro-lyase, EC 4.2.1.35
   Citramalate_c ⇌ Citraconate_c + H2O_c  (cytosol)
   Genes: GenBank_3__isopropylmalate_dehydratase,_small_subunit_Clo1313_2883 or GenBank_3__isopropylmalate_dehydratase,_large_subunit_Clo1313_2884

7. Ketol-acid reductoisomerase,  3-Hydroxy-3-methyl-2-oxobutanoic acid forming, EC 1.1.1.86, 5.4.99.3
   ALCTT_c → 2 Oxo 3 hydroxyisovalerate c  (cytosol)
   Genes: GenBank_ketol__acid_reductoisomerase_Clo1313_0101

Subsystem: Valine, leucine and isoleucine biosynthesis